salty-1119-2201-3+ (johnmay/metingear): genome-scale metabolic model of Salmonella enterica subsp. enterica serovar Typhimurium str. LT2
File salty-1119-2201-3+.xml in the GitHub repository johnmay/metingear.

The model has 2547 reactions, 1802 metabolites and 1270 genes. Metabolites by compartment: cytosol 977, periplasm 484, extracellular 341.

Subsystems (reactions, genes):
- Exchange: 347, 0
- Transport Inner Membrane: 300, 198
- Transport Outer Membrane Porin: 267, 4
- Glycerophospholipid Metabolism: 226, 23
- Cofactor and Prosthetic Group Biosynthesis: 183, 157
- Cell Envelope Biosynthesis: 149, 69
- Alternate Carbon Metabolism: 145, 131
- Inorganic Ion Transport and Metabolism: 135, 83
- Nucleotide Salvage Pathway: 125, 58
- Lipopolysaccharide Biosynthesis Recycling: 84, 47
- Oxidative Phosphorylation: 56, 106
- Arginine and Proline Metabolism: 44, 39
- Transport Outer Membrane: 41, 18
- Membrane Lipid Metabolism: 41, 14
- Murein Recycling: 38, 28
- Purine and Pyrimidine Biosynthesis: 25, 23
- Transport: 25, 17
- GlycolysisGluconeogenesis: 22, 31
- Unassigned: 21, 30
- Tyrosine Tryptophan and Phenylalanine Metabolism: 21, 25
- tRNA Charging: 20, 21
- Threonine and Lysine Metabolism: 18, 19
- Valine Leucine and Isoleucine Metabolism: 15, 18
- Murein Biosynthesis: 15, 9
- Cysteine Metabolism: 14, 22
- Glycine and Serine Metabolism: 14, 15
- Histidine Metabolism: 13, 12
- Methionine Metabolism: 12, 15
- Pyruvate Metabolism: 11, 37
- Citric Acid Cycle: 11, 26
- Alanine and Aspartate Metabolism: 10, 12
- Pentose Phosphate Pathway: 10, 16
- Nitrogen Metabolism: 9, 15
- 4 hydroxyphenylacetate catabolism: 9, 8
- Methylglyoxal Metabolism: 8, 8
- Anaplerotic Reactions: 8, 9
- Transport, Inner Membrane: 7, 1
- Folate Metabolism: 6, 7
- Phospholipid Metabolism: 6, 0
- Reactions with no subsystem: 5, 4
- Murein lpp biosynthesis: 5, 5
- Glyoxylate Metabolism: 4, 7
- 1 2 Propanediol Catabolism: 4, 7
- Glutamate Metabolism: 3, 3
- Alternate Carbon metabolism: 3, 3
- Glutamate metabolism: 2, 3
- tRNA charging: 2, 2
- aminophosphonate metabolism: 2, 2
- Growth: 2, 0
- Translation: 1, 1
- Histidine metabolism: 1, 0
- lipopolysaccharide biosynthesis: 1, 1
- Alternate carbon metabolism: 1, 0

Biomass reaction E coli biomass objective function iAF1260   core  with 5981 GAM estimate: 59.984 ATP [cytosol] + 54.462 H2O [cytosol] + 0.6126 Glycine [cytosol] + 0.5137 L-Alanine [cytosol] + 0.4505 L-Leucine [cytosol] + 0.4232 L-Valine [cytosol] + 0.3432 L-Lysine [cytosol] + 0.2958 L-Arginine [cytosol] + 0.2905 L-Isoleucine [cytosol] + 0.2632 L-Glutamate [cytosol] + 0.2632 L-Glutamine [cytosol] + 0.2537 L-Threonine [cytosol] + 0.2411 L-Aspartate [cytosol] + 0.2411 L-Asparagine [cytosol] + 0.2211 L-Proline [cytosol] + 0.2158 L-Serine [cytosol] + 0.2151 GTP [cytosol] + 0.1776 potassium [cytosol] + 0.1759 L-Phenylalanine [cytosol] + 0.1537 L-Methionine [cytosol] + 0.1441 UTP [cytosol] + 0.1379 L-Tyrosine [cytosol] + 0.1335 CTP [cytosol] + 0.09474 L-Histidine [cytosol] + 0.09158 L-Cysteine [cytosol] + 0.05684 L-Tryptophan [cytosol] + 0.04889 phosphatidylethanolamine-dihexadec-9enoyl-n-C161 [periplasm] + 0.04148 phosphatidylethanolamine-dihexadecanoyl-n-C160 [periplasm] + 0.02702 dCTP [cytosol] + 0.02702 dGTP [cytosol] + 0.02632 phosphatidylethanolamine-dihexadec-9enoyl-n-C161 [cytosol] + 0.02617 dATP [cytosol] + 0.02617 dTTP [cytosol] + 0.02233 phosphatidylethanolamine-dihexadecanoyl-n-C160 [cytosol] + 0.01945 KDO-2-lipid-IV-A [extracellular] + 0.01389 two-disacharide-linked-murein-units-pentapeptide-crosslinked-tetrapeptide-A2pm-D-ala--middle-of-chain [periplasm] + 0.011843 Ammonium [cytosol] + 0.007895 magnesium [cytosol] + 0.007106 Fe3 [cytosol] + 0.007106 Fe2 [cytosol] + 0.004737 Chloride [cytosol] + 0.004737 Calcium [cytosol] + 0.003948 Sulfate [cytosol] + 0.003158 Co2 [cytosol] + 0.003158 Molybdate-MoO4 [cytosol] + 0.003158 Mn2 [cytosol] + 0.003158 Cu2 [cytosol] + 0.003158 Zinc [cytosol] + 0.001831 Nicotinamide-adenine-dinucleotide [cytosol] + 0.000576 Coenzyme-A [cytosol] + 0.000447 Nicotinamide-adenine-dinucleotide-phosphate [cytosol] + 0.000223 2-Octaprenyl-6-hydroxyphenol [cytosol] + 0.000223 5-6-7-8-Tetrahydrofolate [cytosol] + 0.000223 Siroheme [cytosol] + 0.000223 Protoheme [cytosol] + 0.000223 Riboflavin [cytosol] + 0.000223 Flavin-adenine-dinucleotide-oxidized [cytosol] + 0.000223 S-Adenosyl-L-methionine [cytosol] + 0.000223 Pyridoxal-5-phosphate [cytosol] + 0.000223 Thiamine-diphosphate [cytosol] + 0.000223 5-10-Methylenetetrahydrofolate [cytosol] + 0.000223 10-Formyltetrahydrofolate [cytosol] + 5.5e-05 Undecaprenyl-diphosphate [cytosol] => 0.7739 Diphosphate [cytosol] + 59.806 Phosphate [cytosol] + 59.81 H [cytosol] + 59.81 ADP [cytosol]

Biomass reaction biomass equation from http://www.biomedcentral.com/1752-0509/3/38: 59.9643 ATP [cytosol] + 53.3039 H2O [cytosol] + 1.49896 Glycine [cytosol] + 0.748399 L-Alanine [cytosol] + 0.374015 L-Aspartate [cytosol] + 0.349831 L-Threonine [cytosol] + 0.317225 L-Serine [cytosol] + 0.311404 L-Lysine [cytosol] + 0.284577 L-Valine [cytosol] + 0.272689 L-Asparagine [cytosol] + 0.256971 L-Proline [cytosol] + 0.256058 L-Glutamate [cytosol] + 0.206491 L-Leucine [cytosol] + 0.200228 L-Glutamine [cytosol] + 0.186332 GTP [cytosol] + 0.166895 CTP [cytosol] + 0.154549 UTP [cytosol] + 0.13874 L-Phenylalanine [cytosol] + 0.130805 L-Arginine [cytosol] + 0.104726 L-Methionine [cytosol] + 0.087887 L-Tryptophan [cytosol] + 0.087361 L-Isoleucine [cytosol] + 0.067143 L-Histidine [cytosol] + 0.05 5-Methyltetrahydrofolate [cytosol] + 0.049404 Membrane murein mixture [periplasm] + 0.040246 L-Tyrosine [cytosol] + 0.035 Putrescine [cytosol] + 0.028567 dGTP [cytosol] + 0.028567 dCTP [cytosol] + 0.027476 Glycogen [cytosol] + 0.026137 dTTP [cytosol] + 0.026137 dATP [cytosol] + 0.017197 L-Cysteine [cytosol] + 0.007 Spermidine [cytosol] + 0.003 UDPglucose [cytosol] + 0.00215 Nicotinamide-adenine-dinucleotide [cytosol] + 0.001531 Membrane phosphatidylethanolamine mixture [periplasm] + 0.001 AMP [cytosol] + 0.000937 Membrane LPS mixture [extracellular] + 0.00042 Membrane phosphatidylglycerol mixture [periplasm] + 0.0004 Nicotinamide-adenine-dinucleotide-phosphate--reduced [cytosol] + 0.000188 Membrane 1,2-diacylglycerol mixture [periplasm] + 0.00013 Nicotinamide-adenine-dinucleotide-phosphate [cytosol] + 5e-05 Nicotinamide-adenine-dinucleotide--reduced [cytosol] + 5e-05 Acetyl-CoA [cytosol] + 1.4e-05 Membrane cardiolipin mixture [periplasm] + 1e-05 Flavin-adenine-dinucleotide-oxidized [cytosol] + 6e-06 Coenzyme-A [cytosol] + 4e-06 Membrane phosphatidylserine mixture [periplasm] + 4e-06 Membrane phosphatidate mixture [periplasm] + 3e-06 Succinyl-CoA [cytosol] => 0.771532 Diphosphate [cytosol] + 58.2669 H [cytosol] + 59.81 Phosphate [cytosol] + 59.81 ADP [cytosol]